# Secondary Metabolites: Threonine Biosynthesis from Aspartate (SMP0446704)

Organism: Prevotella brevis ATCC 19188
Category: Metabolite Pathway / Metabolic
Propagated by homology from SMP0000992

## Summary
The biosynthesis of threonine starts with L-aspartic acid being phosphorylated by an ATP driven Aspartate kinase resulting in an a release of an ADP and an L-aspartyl-4-phosphate. This compound interacts with a hydrogen ion through an NADPH driven aspartate semialdehyde dehydrogenase resulting in the release of a phosphate, an NADP and a L-aspartate-semialdehyde.The latter compound interacts with a hydrogen ion through a NADPH driven aspartate kinase / homoserine dehydrogenase resulting in the release of an NADP and a L-homoserine. L-homoserine is phosphorylated through an ATP driven homoserine kinase resulting in the release of an ADP, a hydrogen ion and a O-phosphohomoserine. The latter compound then interacts with a water molecule threonine synthase resulting in the release of a phosphate and an L-threonine.